One subsystem of CH8-bin.7 (IdunBurgos/Enrichment_cultures_GEM_analysis), a genome-scale metabolic model of an organism or community that the file does not name: 3 reactions and 2 genes.
The model file names no subsystems; reactions are grouped by the subsystem or pathway that their identifiers have in BiGG, VMH, KEGG or MetaCyc, so a group may be only a fragment of its pathway.

reaction | equation | compartment | EC | gene rule | PMID
1,3-propanediol dehydrogenase | 3-Hydroxypropanal + H+ + NADH <=> 1,3-Propanediol + NAD+ | cytosol | 1.1.1.202 | gene1305 | -
3-oxoacid CoA-transferase (Succinyl-CoA: acetoacetate) | Acetoacetate + Succinyl-CoA <=> Acetoacetyl-CoA + Succinate | cytosol | 2.8.3.5 | - | -
Pyruvate,phosphate dikinase. | ATP + Phosphate + Pyruvate => AMP + H+ + Phosphoenolpyruvate + Diphosphate | cytosol | 2.7.9.1 | gene500 | -

Subsystem: Central Metabolism